One carbon pool by folate in Gardnerella pickettii JCP7659
Subsystem of 1261059.4 (emmamglass/bacterialvaginosis_interactions), a genome-scale metabolic model of Gardnerella pickettii JCP7659. It holds 14 reactions and 9 genes.
The model file names no subsystems; reactions are grouped by the subsystem or pathway that their identifiers have in BiGG, VMH, KEGG or MetaCyc, so a group may be only a fragment of its pathway.
Gene identifiers with a prefix, such as lpil:LIP_0154, appear to be sequence matches in KEGG and can belong to other species.

reaction | equation | compartment | EC | gene rule | PMID
rxn32228_c: 5-Formyltetrahydrofolate Cyclo-Ligase | 5-Formyltetrahydrofolate + ATP -> ADP + Phosphate + 5-10-Methenyltetrahydrofolate | cytosol | 6.3.3.2 | lpil:LIP_0154 | -
rxn35343_c: N2-Formyl-N1-(5-phospho-D-ribosyl)glycinamide formyltransferase | 2 H+ + Tetrahydrofolate + N-Formyl-GAR <-> 5-10-Methenyltetrahydrofolate + H2O + GAR | cytosol | 2.1.2.2 | gvg:HMPREF0421_20872 | -
rxn35246_c: Methenyltetrahydrofolate Cyclohydrolase | H+ + 10-Formyltetrahydrofolate <-> H2O + 5-10-Methenyltetrahydrofolate | cytosol | 3.5.4.9 | gvg:HMPREF0421_20985 | -
rxn32777_c: Methylenetetrahydrofolate Dehydrogenase (Nadp+) | NADPH + 5-10-Methenyltetrahydrofolate <-> NADP + 5-10-Methylenetetrahydrofolate | cytosol | 1.5.1.5 | gvg:HMPREF0421_20985 | -
rxn35346_c: 5-Methyltetrahydrofolate:Nad+ Oxidoreductase | NADH + H+ + 5-10-Methylenetetrahydrofolate <-> 5-Methyltetrahydrofolate + NAD | cytosol | 1.5.1.20 | gvh:HMPREF9231_0818 | -
rxn31870_c: 5,10-methylenetetrahydrofolate reductase (FADH)-(NADP) | NADPH + H+ + 5-10-Methylenetetrahydrofolate <-> NADP + 5-Methyltetrahydrofolate | cytosol | 1.5.1.20 | gvh:HMPREF9231_0818 | -
rxn12649_c: 5,6,7,8-Tetrahydrofolate:Nadp+ Oxidoreductase | Folate + 2 NADPH + 2 H+ <-> Tetrahydrofolate + 2 NADP | cytosol | 1.5.1.3 | gvg:HMPREF0421_20548 | -
rxn30104_c: 5,6,7,8-tetrahydrofolate:NADP+ oxidoreductase | NADP + Tetrahydrofolate <-> NADPH + H+ + Dihydrofolate | cytosol | 1.5.1.3 | gvg:HMPREF0421_20548 | -
rxn01601_c: Dihydrofolate:NAD+ oxidoreductase | Dihydrofolate + NAD <-> NADH + H+ + Folate | cytosol | 1.5.1.3 | gvg:HMPREF0421_20548 | -
rxn14120_c: 5,6,7,8-Tetrahydrofolate:NAD+ oxidoreductase | 2 NAD + Tetrahydrofolate <-> 2 NADH + 2 H+ + Folate | cytosol | 1.5.1.3 | gvg:HMPREF0421_20548 | -
rxn01602_c: Dihydrofolate:NADP+ oxidoreductase | NADP + Dihydrofolate <-> NADPH + H+ + Folate | cytosol | 1.5.1.3 | gvg:HMPREF0421_20548 | -
rxn32434_c: 5,6,7,8-Tetrahydrofolate:NAD+ oxidoreductase | NADH + H+ + Dihydrofolate <-> NAD + Tetrahydrofolate | cytosol | 1.5.1.3 | gvg:HMPREF0421_20548 | -
rxn30128_c: 10-Formyltetrahydrofolate:L-methionyl-tRNA N-formyltransferase | 10-Formyltetrahydrofolate + L-Methionyl-tRNA <-> N-Formylmethionyl-tRNA + H+ + Tetrahydrofolate | cytosol | 2.1.2.9 | tmr:Tmar_0918 or gvg:HMPREF0421_20794 or eat:EAT1b_2867 | -
rxn31923_c: Formate--Tetrahydrofolate Ligase | ATP + Formate + Tetrahydrofolate <-> ADP + Phosphate + 10-Formyltetrahydrofolate | cytosol | 6.3.4.3 | gvg:HMPREF0421_20275 | -

Genes: gvg:HMPREF0421_20548, tmr:Tmar_0918, gvg:HMPREF0421_20794, eat:EAT1b_2867, gvg:HMPREF0421_20275, gvg:HMPREF0421_20872, gvh:HMPREF9231_0818, gvg:HMPREF0421_20985, lpil:LIP_0154